AGORA2 Escherichia coli 5 2239: Urea cycle
Organism: Escherichia coli 5 2239
9 reactions and 19 genes.

1. N-acetylglutamate synthase, EC 2.3.1.1
   Acetyl-CoA + L-glutamate => N-acetyl-L-glutamate(2-) + CoA + H+  (cytosol)
   Genes: 1005452.3.3707_1.peg
   MetaNetX MNXR30582

2. Acetylornithine deacetylase, reversible, EC 3.5.1.14, 3.5.1.16
   N(2)-acetyl-L-ornithine + H2O <=> Acetate + Ornithine  (cytosol)
   Genes: 1005452.3.2085.peg or 1005452.3.2558_10.peg or 1005452.3.3537.peg or 1005452.3.4264.peg
   MetaNetX MNXR30607

3. Glycine Amidinotransferase, Cytosolic, EC 2.1.4.1
   L-arginine + Glycine <=> guanidinoacetic acid + Ornithine  (cytosol)
   Genes: BD27_RS06395 or BD27_RS25980 or BD27_RS01370 or BD27_RS17835
   MetaNetX MNXR100312

4. ornithine carbamoyltransferase, EC 2.1.3.3
   Carbamoyl phosphate + Ornithine <=> L-citrulline + H+ + phosphate  (cytosol)
   Genes: 1005452.3.5312_21.peg
   MetaNetX MNXR51003

5. Ornithine Decarboxylase, EC 4.1.1.17
   H+ + Ornithine => CO2 + Putrescine  (cytosol)
   Genes: (BD27_RS05355 or BD27_RS20480 or WP_001292415.1 or WP_000839815.1) or (WP_001120698.1 or BD27_RS19715)
   Rhea 22967; KEGG R00670; MetaNetX MNXR102209

6. Spermidine Synthase, EC 2.5.1.16
   S-Adenosylmethioninamine + Putrescine => 5-Methylthioadenosine + H+ + Spermidine  (cytosol)
   Genes: BD27_RS01965
   KEGG R01920; MetaNetX MNXR95860

7. N-acetyl-g-glutamyl-phosphate reductase, EC 1.2.1.38
   2-acetamido-5-oxopentanoate + NADP+ + phosphate <=> N-acetyl-L-gamma-glutamyl phosphate(3-) + H+ + NADPH  (cytosol)
   Genes: 1005452.3.4987.peg
   MetaNetX MNXR571

8. L-Glutamate 5-Semialdehyde Dehydratase (Spontaneous)
   L-Glutamate 5-semialdehyde => 1-Pyrroline-5-carboxylate + H2O + H+  (cytosol)
   Rhea 28237; KEGG R03314; MetaNetX MNXR99897

9. L-Glutamine:Pyruvate Aminotransferase, EC 2.6.1.15
   L-glutamine + Pyruvate => 2-oxoglutaramate + L-alanine  (cytosol)
   Genes: WP_000069223.1
   KEGG R00576; MetaNetX MNXR105309